# D-Amino acid metabolism - Escherichia coli P12b
KEGG pathway elp00470
Organism: Escherichia coli P12b (Prokaryotes > Bacteria > Enterobacteria > Escherichia)
Derived from the reference map by orthology, which does not show that the pathway is active here.
Class: Metabolism > Metabolism of other amino acids

Reactions:
* L-Arginine <=> D-Arginine (R00567, EC 5.1.1.10). Catalysed by amino-acid racemase: ygeA (P12B_c2932).
* L-Alanine <=> D-Alanine (R00401, EC 5.1.1.1). Catalysed by alanine racemase: alr2 (P12B_c4157), dadX (P12B_c1944).
* D-Alanine => D-Alanyl-D-alanine. ATP + 2 D-Alanine <=> ADP + Orthophosphate + D-Alanyl-D-alanine (R01150, EC 6.3.2.4). Catalysed by D-alanine-D-alanine ligase: ddlB (P12B_c0084), ddlA (P12B_c0397).
* L-Glutamine <=> D-Glutamine (R00579, EC 5.1.1.10). Catalysed by amino-acid racemase: ygeA.
* D-Glutamine => D-Glutamate. D-Glutamine + H2O <=> D-Glutamate + Ammonia (R01579, EC 3.5.1.2). Catalysed by glutaminase: ybaS (P12B_c0499), glsA (P12B_c1553).
* D-Glutamate => UDP-N-acetylmuramoyl-L-alanyl-D-glutamate. ATP + UDP-N-acetylmuramoyl-L-alanine + D-Glutamate <=> ADP + Orthophosphate + UDP-N-acetylmuramoyl-L-alanyl-D-glutamate (R02783, EC 6.3.2.9). Catalysed by UDP-N-acetylmuramoylalanine--D-glutamate ligase: murD (P12B_c0080).
* N-Acetyl-D-glutamate <=> N-Acetyl-L-glutamate (R13097, EC 5.1.1.25). Catalysed by L-Ala-D/L-Glu epimerase / N-acetyl-D-glutamate racemase: ycjG (P12B_c1769).
* L-Glutamate <=> D-Glutamate (R00260, EC 5.1.1.3). Catalysed by glutamate racemase: murI (P12B_c4088).
* L-Serine <=> D-Serine (R00589, EC 5.1.1.10). Catalysed by amino-acid racemase: ygeA.
* D-Serine <=> Pyruvate. D-Serine <=> Pyruvate + Ammonia (R00221, EC 4.3.1.18). Catalysed by D-serine dehydratase: dsdA (P12B_c2483).
* L-Ornithine <=> D-Ornithine (R00672, EC 5.1.1.10). Catalysed by amino-acid racemase: ygeA.
* D-Phenylalanine => Phenylpyruvate. D-Phenylalanine + H2O + Quinone <=> Phenylpyruvate + Ammonia + Hydroquinone (R01374, EC 1.4.5.1). Catalysed by D-amino-acid dehydrogenase: dadA (P12B_c1945).
* L-Cysteine <=> D-Cysteine (R00903, EC 5.1.1.10). Catalysed by amino-acid racemase: ygeA.
* D-Cysteine => Pyruvate. D-Cysteine + H2O <=> Hydrogen sulfide + Ammonia + Pyruvate (R01874, EC 4.4.1.15). Catalysed by D-cysteine desulfhydrase: yedO (P12B_c1146).
* LL-2,6-Diaminoheptanedioate <=> meso-2,6-Diaminoheptanedioate (R02735, EC 5.1.1.7). Catalysed by diaminopimelate epimerase: dapF (P12B_c3934).
* meso-2,6-Diaminoheptanedioate => L-Lysine. meso-2,6-Diaminoheptanedioate <=> L-Lysine + CO2 (R00451, EC 4.1.1.20). Catalysed by diaminopimelate decarboxylase: lysA (P12B_c2930).
* L-Lysine <=> D-Lysine (R00460, EC 5.1.1.10). Catalysed by amino-acid racemase: ygeA.
